342451.11 (emmamglass/PATHGENN): genome-scale metabolic model of Staphylococcus saprophyticus subsp. saprophyticus ATCC 15305 = NCTC 7292
File 342451.11.sbml in the GitHub repository emmamglass/PATHGENN.

The model has 1206 reactions, 1276 metabolites and 919 genes. Metabolites by compartment: cytosol 1236, extracellular 40.
The model file names no subsystems; reactions are grouped by the subsystem or pathway that their identifiers have in BiGG, VMH, KEGG or MetaCyc, so a group may be only a fragment of its pathway.

Subsystems (reactions, genes):
- Reactions with no subsystem: 103, 132
- Purine metabolism: 83, 82
- Pyrimidine metabolism: 67, 54
- Exchange and demand reactions: 48, 0
- Fatty acid biosynthesis: 39, 21
- Transport: 36, 0
- Glycolysis / Gluconeogenesis: 31, 53
- Arginine and proline metabolism: 30, 40
- Cysteine and methionine metabolism: 30, 35
- Glycine, serine and threonine metabolism: 27, 31
- Pentose phosphate pathway: 23, 36
- Porphyrin and chlorophyll metabolism: 22, 25
- Ubiquinone and other terpenoid-quinone biosynthesis: 21, 24
- Metabolism of xenobiotics by cytochrome P450: 20, 7
- Phenylalanine, tyrosine and tryptophan biosynthesis: 20, 24
- Alanine, aspartate and glutamate metabolism: 19, 25
- Fatty acid elongation: 19, 5
- Amino sugar and nucleotide sugar metabolism: 17, 20
- Valine, leucine and isoleucine degradation: 16, 13
- Pyruvate metabolism: 16, 27
- Folate biosynthesis: 16, 15
- Nicotinate and nicotinamide metabolism: 16, 22
- Valine, leucine and isoleucine biosynthesis: 16, 10
- Histidine metabolism: 15, 20
- Pantothenate and CoA biosynthesis: 14, 17
- Glycerophospholipid metabolism: 14, 18
- Galactose metabolism: 13, 17
- Citrate cycle (TCA cycle): 13, 14
- One carbon pool by folate: 13, 14
- Terpenoid backbone biosynthesis: 13, 9
- Fructose and mannose metabolism: 12, 18
- Methane metabolism: 12, 14
- Glyoxylate and dicarboxylate metabolism: 11, 22
- Lysine biosynthesis: 11, 21
- Thiamine metabolism: 11, 12
- Starch and sucrose metabolism: 11, 17
- Phenylalanine metabolism: 11, 19
- Tryptophan metabolism: 11, 13
- Benzoate degradation: 10, 13
- Riboflavin metabolism: 10, 19
- Pentose and glucuronate interconversions: 10, 17
- Drug metabolism - other enzymes: 10, 10
- Peptidoglycan biosynthesis: 9, 10
- Glycerolipid metabolism: 9, 17
- Chlorocyclohexane and chlorobenzene degradation: 8, 7
- Glutathione metabolism: 8, 9
- Fatty Acid Degradation: 7, 14
- Selenocompound metabolism: 7, 25
- Fluorobenzoate degradation: 7, 2
- Xylene degradation: 7, 4
- Vitamin B6 metabolism: 7, 9
- Limonene and pinene degradation: 6, 11
- Butanoate metabolism: 6, 5
- Inositol phosphate metabolism: 6, 8
- Propanoate metabolism: 6, 8
- Glucosinolate biosynthesis: 6, 1
- Naphthalene degradation: 5, 6
- beta-Alanine metabolism: 5, 9
- Nitrogen metabolism: 4, 9
- Sulfur metabolism: 4, 10
- Chloroalkane and chloroalkene degradation: 4, 9
- Drug metabolism - cytochrome P450: 4, 7
- Biotin metabolism: 4, 4
- Aminobenzoate degradation: 4, 6
- Nitrotoluene degradation: 4, 3
- D-Alanine metabolism: 4, 7
- Geraniol degradation: 4, 2
- Primary bile acid biosynthesis: 4, 1
- Styrene degradation: 3, 5
- D-Glutamine and D-glutamate metabolism: 3, 4
- Ascorbate and aldarate metabolism: 3, 6
- Streptomycin biosynthesis: 3, 9
- Sphingolipid metabolism: 3, 4
- Synthesis and degradation of ketone bodies: 3, 4
- Cyanoamino acid metabolism: 3, 3
- Taurine and hypotaurine metabolism: 3, 4
- alpha-Linolenic acid metabolism: 3, 1
- D-Arginine and D-ornithine metabolism: 3, 2
- Aminoacyl-tRNA biosynthesis: 2, 3
- Tyrosine metabolism: 2, 6
- Toluene degradation: 2, 1
- Caprolactam degradation: 2, 7
- Carbon fixation in photosynthetic organisms: 2, 4
- Arachidonic acid metabolism: 2, 2
- Lipoic acid metabolism: 2, 3
- molybdenum cofactor biosynthesis: 2, 5
- Biosynthesis of type II polyketide products: 2, 1
- Phenylpropanoid biosynthesis: 2, 3
- Lysine degradation: 2, 2
- Steroid biosynthesis: 2, 1
- Lipopolysaccharide biosynthesis: 2, 2
- Butirosin and neomycin biosynthesis: 1, 3
- Retinol metabolism: 1, 5
- pyruvate fermentation to acetate and lactate I: 1, 5
- trehalose degradation I (low osmolarity): 1, 1
- Biosynthesis of ansamycins: 1, 2
- superpathway of seleno-compound metabolism: 1, 3
- Polyketide sugar unit biosynthesis: 1, 1
- lactose degradation II: 1, 2
- superpathway of cytosolic glycolysis (plants), pyruvate dehydrogenase and TCA cycle: 1, 4
- Dioxin degradation: 1, 1
- Polycyclic aromatic hydrocarbon degradation: 1, 1
- Biosynthesis of unsaturated fatty acids: 1, 6
- Biosynthesis of 12-, 14- and 16-membered macrolides: 1, 1
- glycerol degradation V: 1, 6
- fatty acid beta-oxidation II (peroxisome): 1, 1
- C5-Branched dibasic acid metabolism: 1, 2
- base-degraded thiamine salvage: 1, 1
- Ethylbenzene degradation: 1, 1
- Ether lipid metabolism: 1, 1
- citrate lyase activation: 1, 1
- beta-alanine biosynthesis II: 1, 2
- ribose phosphorylation: 1, 1
- Carbon fixation pathways in prokaryotes: 1, 1
- enterobacterial common antigen biosynthesis: 1, 1
- N-Glycan biosynthesis: 1, 1
- cyanate degradation: 1, 2
- superpathway of ergosterol biosynthesis I: 1, 1
- Steroid hormone biosynthesis: 1, 1
- Steroid degradation: 1, 1
- unsaturated, even numbered fatty acid beta-oxidation: 1, 1
- Phosphonate and phosphinate metabolism: 1, 1
- L-proline biosynthesis II (from arginine): 1, 0
- rubber biosynthesis: 1, 0
- urea degradation II: 1, 0
- L-lysine biosynthesis I: 1, 0
- iron reduction and absorption: 1, 0
- superpathway of fatty acid biosynthesis initiation (E. coli): 1, 0
- poly(ribitol phosphate) wall teichoic acid biosynthesis I (B. subtilis): 1, 0
- C4 photosynthetic carbon assimilation cycle, NAD-ME type: 1, 0
- nitrate reduction II (assimilatory): 1, 0
- coenzyme B/coenzyme M regeneration IV (H2-dependent): 1, 0

Biomass reaction Biomass Reaction: 0.4 Protein biosynthesis + 0.15 RNA transcription + 0.05 DNA replication + 0.05 Lipid + 0.2 Cell Wall polymer + 0.2 Cofactor Pool + 20 H2O + 20 ATP => Biomass + 20 ADP + 20 Phosphate